Path2Models BMID000000142432: Dioxin degradation
Organism: Mycobacterium intracellulare (strain ATCC 13950 / DSM 43223 / JCM 6384 / NCTC 13025 / 3600)
4 reactions and 6 genes.
The model assigns no subsystems; reactions are grouped by the KEGG pathway of their KEGG reaction, so a group may be only a fragment of its pathway. Arrows are two-way because the pipeline did not curate directions.

- H2O + 2-Hydroxy-2,4-pentadienoate <=> 4-hydroxy-2-oxopentanoate in the intracellular. R02601 (EC 4.2.1.-, 4.2.1.80), encoded by OCU_RS27645 or OCU_RS32420.
- pyruvate + acetaldehyde <=> 4-hydroxy-2-oxopentanoate in the intracellular. 4-hydroxy-2-oxopentanoate pyruvate-lyase (acetaldehyde-forming) (EC 4.1.3.39), encoded by dmpG or dmpG.
- H(+) + NADH(2-) + acetyl-CoA(4-) <=> CoA + acetaldehyde + NAD(+) in the intracellular. acetaldehyde:NAD+ oxidoreductase (CoA-acetylating) (EC 1.2.1.10), encoded by OCU_RS27650 or OCU_RS32345.
- (3E)-2-oxohex-3-enedioate <=> (3E)-2-oxohex-3-enedioate in the intracellular. R03966 (EC 5.3.2.-, 5.3.2.6), encoded by OCU_RS32430.